Pathway: Biosynthesis of secondary metabolites - Deinococcus proteolyticus (part 2 of 2)
KEGG pathway dpt01110
Organism: Deinococcus proteolyticus (Prokaryotes > Bacteria > Deinococcota > Deinococcus)
Projected from a reference pathway through KEGG orthologs, so not all of it need apply to this organism.

Further reactions:
- Propanoyl-CoA + Acetyl-CoA <=> 2-Methylacetoacetyl-CoA. Propanoyl-CoA + Acetyl-CoA <=> CoA + 2-Methylacetoacetyl-CoA (R00927, EC 2.3.1.16). Catalysed by acetyl-CoA acyltransferase: Deipr_0459.
- cis-beta-D-Glucosyl-2-hydroxycinnamate <=> cis-2-Hydroxycinnamate. cis-beta-D-Glucosyl-2-hydroxycinnamate + H2O <=> cis-2-Hydroxycinnamate + D-Glucose (R04998, EC 3.2.1.21). Catalysed by beta-glucosidase: Deipr_2282.
- Malonyl-CoA <=> Dodecanoyl-[acyl-carrier protein]. Malonyl-CoA + Acetyl-CoA <=> Dodecanoyl-[acyl-carrier protein] (R11671). Catalysed by 3-oxoacyl-[acyl-carrier protein] reductase: Deipr_0787, Deipr_1797, Deipr_2219, Deipr_2662; enoyl-[acyl-carrier protein] reductase I: Deipr_1317; [acyl-carrier-protein] S-malonyltransferase: Deipr_1798.
- Oxaloacetate <=> Phosphoenolpyruvate. ATP + Oxaloacetate <=> ADP + Phosphoenolpyruvate + CO2 (R00341, EC 4.1.1.49). Catalysed by phosphoenolpyruvate carboxykinase (ATP): Deipr_0924.
- Pyruvate <=> Phosphoenolpyruvate. ATP + Pyruvate + H2O <=> AMP + Phosphoenolpyruvate + Orthophosphate (R00199, EC 2.7.9.2). Catalysed by pyruvate, water dikinase: Deipr_1182.
- Pyruvate <=> Phosphoenolpyruvate. ATP + Pyruvate <=> ADP + Phosphoenolpyruvate (R00200, EC 2.7.1.40). Catalysed by pyruvate kinase: Deipr_0004.
- Pyruvate <=> Acetyl-CoA. Pyruvate + CoA + NAD+ <=> Acetyl-CoA + CO2 + NADH + H+ (R00209, EC 1.2.1.104). Catalysed by pyruvate dehydrogenase E1 component subunit alpha: Deipr_1844; pyruvate dehydrogenase E1 component subunit beta: Deipr_1843; pyruvate dehydrogenase E1 component: Deipr_1252; dihydrolipoyl dehydrogenase: Deipr_0027, Deipr_2271; pyruvate dehydrogenase E2 component (dihydrolipoyllysine-residue acetyltransferase): Deipr_1251.
- 4-Coumarate <=> 4-Hydroxystyrene. 4-Coumarate <=> 4-Hydroxystyrene + CO2 (R02952, EC 4.1.1.102). Catalysed by flavin prenyltransferase: Deipr_1626.
- Dopamine <=> 3,4-Dihydroxyphenylacetaldehyde. Dopamine + H2O + Oxygen <=> 3,4-Dihydroxyphenylacetaldehyde + Ammonia + Hydrogen peroxide (R04300, EC 1.4.3.4). Catalysed by monoamine oxidase: Deipr_2240.
- L-Tyrosine <=> 3-(4-Hydroxyphenyl)pyruvate. L-Tyrosine + 2-Oxoglutarate <=> 3-(4-Hydroxyphenyl)pyruvate + L-Glutamate (R00734, EC 2.6.1.9). Catalysed by histidinol-phosphate aminotransferase: Deipr_1702, Deipr_1725.
- Isopentenyl diphosphate + Geranyl diphosphate <=> 2-cis,6-trans-Farnesyl diphosphate. Geranyl diphosphate + Isopentenyl diphosphate <=> 2-cis,6-trans-Farnesyl diphosphate + Diphosphate (R08528, EC 2.5.1.68). Catalysed by short-chain Z-isoprenyl diphosphate synthase: Deipr_1889.
- Dimethylallyl diphosphate <=> tRNA containing 6-isopentenyladenosine. Dimethylallyl diphosphate + tRNA adenine <=> Diphosphate + tRNA containing 6-isopentenyladenosine (R01122, EC 2.5.1.75). Catalysed by tRNA dimethylallyltransferase: Deipr_0679.
- Dimethylallyl diphosphate <=> 1-Hydroxy-2-methyl-2-butenyl 4-diphosphate. Dimethylallyl diphosphate + 2 Oxidized ferredoxin + H2O <=> 1-Hydroxy-2-methyl-2-butenyl 4-diphosphate + 2 Reduced ferredoxin + 2 H+ (R08210, EC 1.17.7.4). Catalysed by 4-hydroxy-3-methylbut-2-en-1-yl diphosphate reductase: Deipr_0589.
- Chorismate <=> 3-[(1-Carboxyvinyl)oxy]benzoate. Chorismate <=> 3-[(1-Carboxyvinyl)oxy]benzoate + H2O (R10666, EC 4.2.1.151). Catalysed by chorismate dehydratase: Deipr_1943.
- 3-[(1-Carboxyvinyl)oxy]benzoate <=> 6-Amino-6-deoxyfutalosine. S-Adenosyl-L-methionine + 3-[(1-Carboxyvinyl)oxy]benzoate + H2O <=> 6-Amino-6-deoxyfutalosine + L-Methionine + HCO3- (R10667, EC 2.5.1.120). Catalysed by aminodeoxyfutalosine synthase: Deipr_1946.
- Dehypoxanthine futalosine <=> Cyclic dehypoxanthine futalosine. Dehypoxanthine futalosine + S-Adenosyl-L-methionine <=> Cyclic dehypoxanthine futalosine + 5'-Deoxyadenosine + L-Methionine (R08588, EC 1.21.98.1). Catalysed by cyclic dehypoxanthinyl futalosine synthase: Deipr_1932.
- Cyclic dehypoxanthine futalosine <=> 1,4-Dihydroxy-6-naphthoate. Cyclic dehypoxanthine futalosine <=> 1,4-Dihydroxy-6-naphthoate + Glycerone (R08589, EC 4.1.99.29). Catalysed by 5,8-dihydroxy-2-naphthoate synthase: Deipr_0329.
- Menaquinone <=> Menaquinol. Menaquinone + H+ + NADH <=> Menaquinol + NAD+ (R02964, EC 1.6.5.2). Catalysed by NAD(P)H dehydrogenase (quinone): Deipr_2052.
- 6-Amino-6-deoxyfutalosine <=> Futalosine. 6-Amino-6-deoxyfutalosine + H2O <=> Futalosine + Ammonia (R10695, EC 3.5.4.40). Catalysed by aminodeoxyfutalosine deaminase: Deipr_1281.
- Futalosine <=> Dehypoxanthine futalosine. Futalosine + H2O <=> Dehypoxanthine futalosine + Hypoxanthine (R08587, EC 3.2.2.26). Catalysed by futalosine hydrolase: Deipr_0614.
- Phylloquinol <=> Phylloquinone. Phylloquinone + NADH + H+ <=> Phylloquinol + NAD+ (R03816, EC 1.6.5.2). Catalysed by NAD(P)H dehydrogenase (quinone): Deipr_2052.
- L-Valine <=> 3-Methyl-2-oxobutanoic acid. L-Valine + H2O + NAD+ <=> 3-Methyl-2-oxobutanoic acid + Ammonia + NADH + H+ (R01434, EC 1.4.1.9). Catalysed by leucine dehydrogenase: Deipr_1859.
- L-Isoleucine <=> (S)-3-Methyl-2-oxopentanoic acid. L-Isoleucine + NAD+ + H2O <=> (S)-3-Methyl-2-oxopentanoic acid + Ammonia + NADH + H+ (R02196, EC 1.4.1.9). Catalysed by leucine dehydrogenase: Deipr_1859.
- 2-Oxoglutarate <=> Succinyl-CoA. 2-Oxoglutarate + CoA + NAD+ <=> Succinyl-CoA + CO2 + NADH + H+ (R08549, EC 1.2.1.105). Catalysed by 2-oxoglutarate dehydrogenase E1 component: Deipr_1755; dihydrolipoyl dehydrogenase: Deipr_0027, Deipr_2271; 2-oxoglutarate dehydrogenase E2 component (dihydrolipoamide succinyltransferase): Deipr_1754.
- L-Glutamate <=> 2-Oxoglutarate. 2 L-Glutamate + NADP+ <=> L-Glutamine + 2-Oxoglutarate + NADPH + H+ (R00114, EC 1.4.1.13). Catalysed by glutamate synthase (NADPH) large chain: Deipr_2013; glutamate synthase (NADPH) small chain: Deipr_2014.
- L-Glutamate <=> L-Glutamyl 5-phosphate. ATP + L-Glutamate <=> ADP + L-Glutamyl 5-phosphate (R00239, EC 2.7.2.11). Catalysed by glutamate 5-kinase: Deipr_2213.
- Uroporphyrinogen I <=> Coproporphyrinogen I. Uroporphyrinogen I <=> Coproporphyrinogen I + 4 CO2 (R04972, EC 4.1.1.37). Catalysed by uroporphyrinogen decarboxylase: Deipr_2132.
- Coproporphyrinogen III <=> Coproporphyrin III. Coproporphyrinogen III + 3 Oxygen <=> Coproporphyrin III + 3 Hydrogen peroxide (R04178, EC 1.3.3.15). Catalysed by protoporphyrinogen/coproporphyrinogen III oxidase: Deipr_2130.
- Protoporphyrin <=> Magnesium protoporphyrin. ATP + Protoporphyrin + Magnesium cation + H2O <=> ADP + Orthophosphate + Magnesium protoporphyrin + 2 H+ (R03877, EC 6.6.1.1). Catalysed by magnesium chelatase subunit I: Deipr_0162.
- Heme <=> Heme O. Heme + H2O + trans,trans-Farnesyl diphosphate <=> Heme O + Diphosphate (R07411, EC 2.5.1.141). Catalysed by heme o synthase: Deipr_1771.
- Heme O <=> Heme A. Heme O + H2O + 2 Acceptor <=> Heme A + 2 Reduced acceptor (R07412, EC 1.17.99.9). Catalysed by heme a synthase: Deipr_1772.
- 3-Phospho-D-glycerate <=> 3-Phospho-D-glyceroyl phosphate. ATP + 3-Phospho-D-glycerate <=> ADP + 3-Phospho-D-glyceroyl phosphate (R01512, EC 2.7.2.3). Catalysed by phosphoglycerate kinase: Deipr_0933.
- 3-Phospho-D-glycerate <=> 3-Phosphonooxypyruvate. 3-Phospho-D-glycerate + NAD+ <=> 3-Phosphonooxypyruvate + NADH + H+ (R01513, EC 1.1.1.95). Catalysed by D-3-phosphoglycerate dehydrogenase / 2-oxoglutarate reductase: Deipr_2555.
- L-Serine <=> Pyruvate. L-Serine <=> Pyruvate + Ammonia (R00220, EC 4.3.1.17, 4.3.1.19). Catalysed by L-serine dehydratase: Deipr_1828, Deipr_1829; threonine dehydratase: Deipr_0367.
- L-Serine <=> O-Phospho-L-serine. O-Phospho-L-serine + H2O <=> L-Serine + Orthophosphate (R00582, EC 3.1.3.3). Catalysed by phosphoserine phosphatase: Deipr_2557.
- O-Phospho-L-serine <=> 3-Phosphonooxypyruvate. O-Phospho-L-serine + 2-Oxoglutarate <=> 3-Phosphonooxypyruvate + L-Glutamate (R04173, EC 2.6.1.52). Catalysed by phosphoserine aminotransferase: Deipr_2556.
- L-Cystathionine <=> L-Homocysteine. L-Cystathionine + H2O <=> L-Homocysteine + Ammonia + Pyruvate (R01286, EC 4.4.1.13). Catalysed by cysteine-S-conjugate beta-lyase: Deipr_0914.
- L-Homocysteine <=> L-Methionine. 5-Methyltetrahydrofolate + L-Homocysteine <=> Tetrahydrofolate + L-Methionine (R00946, EC 2.1.1.13). Catalysed by 5-methyltetrahydrofolate--homocysteine methyltransferase: Deipr_2277.
- 2-(2'-Methylthio)ethylmalic acid <=> 3-(2'-Methylthio)ethylmalic acid (R08620, EC 4.2.1.170). Catalysed by 3-isopropylmalate/(R)-2-methylmalate dehydratase large subunit: Deipr_0565.
- 2-Oxo-5-methylthiopentanoic acid <=> Homomethionine. 2-Oxo-5-methylthiopentanoic acid + L-Amino acid <=> Homomethionine + 2-Oxo acid (R08622, EC 2.6.1.-). Catalysed by branched-chain amino acid aminotransferase: Deipr_1510.
- D-Glycerate <=> 2-Phospho-D-glycerate. D-Glycerate + ATP <=> 2-Phospho-D-glycerate + ADP (R08572, EC 2.7.1.165). Catalysed by glycerate 2-kinase: Deipr_2522.
- 2-Phospho-D-glycerate <=> Phosphoenolpyruvate. 2-Phospho-D-glycerate <=> Phosphoenolpyruvate + H2O (R00658, EC 4.2.1.11). Catalysed by enolase 1/2/3: Deipr_0003.
- 2-Phospho-D-glycerate <=> 3-Phospho-D-glycerate (R01518, EC 5.4.2.11, 5.4.2.12). Catalysed by 2,3-bisphosphoglycerate-dependent phosphoglycerate mutase: Deipr_0200; 2,3-bisphosphoglycerate-independent phosphoglycerate mutase: Deipr_0135.
- Ammonia <=> L-Glutamine. L-Glutamine + H2O <=> L-Glutamate + Ammonia (R00256, EC 3.5.1.2, 6.3.5.5). Catalysed by carbamoyl-phosphate synthase large subunit: Deipr_0524; carbamoyl-phosphate synthase small subunit: Deipr_0218; phosphoribosylformylglycinamidine synthase subunit PurQ / glutaminase: Deipr_0192.
- L-Proline <=> (S)-1-Pyrroline-5-carboxylate. L-Proline + NAD+ <=> (S)-1-Pyrroline-5-carboxylate + NADH + H+ (R01248, EC 1.5.1.2). Catalysed by pyrroline-5-carboxylate reductase: Deipr_1094.
- L-Proline <=> (S)-1-Pyrroline-5-carboxylate. L-Proline + NADP+ <=> (S)-1-Pyrroline-5-carboxylate + NADPH + H+ (R01251, EC 1.5.1.2). Catalysed by pyrroline-5-carboxylate reductase: Deipr_1094.
- L-Proline <=> (S)-1-Pyrroline-5-carboxylate. L-Proline + Quinone <=> (S)-1-Pyrroline-5-carboxylate + Hydroquinone (R01253, EC 1.5.5.2). Catalysed by proline dehydrogenase: Deipr_1833.
- ATP + Glycerol <=> ADP + sn-Glycerol 3-phosphate (R00847, EC 2.7.1.30). Catalysed by glycerol kinase: Deipr_1105.
- Links 1-Acylglycerol and Glycerol. 1-Acylglycerol + H2O <=> Glycerol + Fatty acid (R01351, EC 3.1.1.23). Catalysed by acylglycerol lipase: Deipr_1395.
- Phosphatidylserine <=> Phosphatidylethanolamine. Phosphatidylserine <=> Phosphatidylethanolamine + CO2 (R02055, EC 4.1.1.65). Catalysed by phosphatidylserine decarboxylase: Deipr_0728.
- Phosphatidate <=> CDP-diacylglycerol. CTP + Phosphatidate <=> Diphosphate + CDP-diacylglycerol (R01799, EC 2.7.7.41). Catalysed by phosphatidate cytidylyltransferase: Deipr_0368.
- Phosphatidate <=> 1-Acyl-sn-glycerol 3-phosphate. Phosphatidate + CoA <=> 1-Acyl-sn-glycerol 3-phosphate + Acyl-CoA (R02241, EC 2.3.1.51). Catalysed by 1-acyl-sn-glycerol-3-phosphate acyltransferase: Deipr_1870.
- ADP <=> ATP. ATP + NDP <=> ADP + Nucleoside triphosphate (R00331, EC 2.7.4.6). Catalysed by nucleoside-diphosphate kinase: Deipr_1296.
- L-Ornithine <=> L-Glutamate 5-semialdehyde. L-Ornithine + 2-Oxoglutarate <=> L-Glutamate 5-semialdehyde + L-Glutamate (R00667, EC 2.6.1.13). Catalysed by ornithine--oxo-acid transaminase: Deipr_1149.
- L-Glutamate 5-semialdehyde <=> L-Glutamyl 5-phosphate. L-Glutamate 5-semialdehyde + Orthophosphate + NADP+ <=> L-Glutamyl 5-phosphate + NADPH + H+ (R03313, EC 1.2.1.41). Catalysed by glutamate-5-semialdehyde dehydrogenase: Deipr_2212.
- sn-Glycerol 3-phosphate <=> Glycerone phosphate. sn-Glycerol 3-phosphate + NAD+ <=> Glycerone phosphate + NADH + H+ (R00842, EC 1.1.1.94). Catalysed by glycerol-3-phosphate dehydrogenase (NAD(P)+): Deipr_1816.
- sn-Glycerol 3-phosphate <=> Glycerone phosphate. sn-Glycerol 3-phosphate + NADP+ <=> Glycerone phosphate + NADPH + H+ (R00844, EC 1.1.1.94). Catalysed by glycerol-3-phosphate dehydrogenase (NAD(P)+): Deipr_1816.
- sn-Glycerol 3-phosphate <=> Glycerone phosphate. sn-Glycerol 3-phosphate + FAD <=> Glycerone phosphate + FADH2 (R00848, EC 1.1.5.3). Catalysed by glycerol-3-phosphate dehydrogenase: Deipr_1106.
- sn-Glycerol 3-phosphate <=> 1-Acyl-sn-glycerol 3-phosphate. Acyl phosphate + sn-Glycerol 3-phosphate <=> 1-Acyl-sn-glycerol 3-phosphate + Orthophosphate (R12241, EC 2.3.1.275). Catalysed by acyl phosphate:glycerol-3-phosphate acyltransferase: Deipr_1030, Deipr_1666.
- D-Ribulose 5-phosphate <=> D-Xylulose 5-phosphate (R01529, EC 5.1.3.1). Catalysed by ribulose-phosphate 3-epimerase: Deipr_2015.
- 2-Polyprenyl-6-methoxy-1,4-benzoquinone <=> 2-Polyprenyl-3-methyl-6-methoxy-1,4-benzoquinone. 2-Polyprenyl-6-methoxy-1,4-benzoquinone + S-Adenosyl-L-methionine <=> 2-Polyprenyl-3-methyl-6-methoxy-1,4-benzoquinone + S-Adenosyl-L-homocysteine (R08774). Catalysed by demethylmenaquinone methyltransferase / 2-methoxy-6-polyprenyl-1,4-benzoquinol methylase: Deipr_1995.
- D-Fructose 6-phosphate <=> D-Fructose 1,6-bisphosphate. ATP + D-Fructose 6-phosphate <=> ADP + D-Fructose 1,6-bisphosphate (R00756, EC 2.7.1.11). Catalysed by 6-phosphofructokinase 1: Deipr_1157.
- D-Fructose 1,6-bisphosphate <=> Glycerone phosphate + D-Glyceraldehyde 3-phosphate (R01068, EC 4.1.2.13). Catalysed by fructose-bisphosphate aldolase, class II: Deipr_2020.
- D-Glyceraldehyde 3-phosphate <=> Glycerone phosphate (R01015, EC 5.3.1.1). Catalysed by triosephosphate isomerase (TIM): Deipr_0931.
- D-Glyceraldehyde 3-phosphate <=> 3-Phospho-D-glyceroyl phosphate. D-Glyceraldehyde 3-phosphate + Orthophosphate + NAD+ <=> 3-Phospho-D-glyceroyl phosphate + NADH + H+ (R01061, EC 1.2.1.12). Catalysed by glyceraldehyde 3-phosphate dehydrogenase (phosphorylating): Deipr_0934.
- D-Glyceraldehyde 3-phosphate + D-Fructose 6-phosphate <=> D-Erythrose 4-phosphate + D-Xylulose 5-phosphate. D-Fructose 6-phosphate + D-Glyceraldehyde 3-phosphate <=> D-Erythrose 4-phosphate + D-Xylulose 5-phosphate (R01067, EC 2.2.1.1). Catalysed by transketolase: Deipr_0516.
- D-Glyceraldehyde 3-phosphate + Sedoheptulose 7-phosphate <=> D-Xylulose 5-phosphate + D-Ribose 5-phosphate. Sedoheptulose 7-phosphate + D-Glyceraldehyde 3-phosphate <=> D-Ribose 5-phosphate + D-Xylulose 5-phosphate (R01641, EC 2.2.1.1). Catalysed by transketolase: Deipr_0516.
- D-Ribose 5-phosphate <=> 5-Phospho-alpha-D-ribose 1-diphosphate. ATP + D-Ribose 5-phosphate <=> AMP + 5-Phospho-alpha-D-ribose 1-diphosphate (R01049, EC 2.7.6.1). Catalysed by ribose-phosphate pyrophosphokinase: Deipr_0601.
- D-Ribose 5-phosphate <=> D-Ribulose 5-phosphate (R01056, EC 5.3.1.6). Catalysed by ribose 5-phosphate isomerase A: Deipr_0704.
- D-Glyceraldehyde 3-phosphate + Sedoheptulose 7-phosphate <=> D-Erythrose 4-phosphate + D-Fructose 6-phosphate. Sedoheptulose 7-phosphate + D-Glyceraldehyde 3-phosphate <=> D-Erythrose 4-phosphate + D-Fructose 6-phosphate (R08575, EC 2.2.1.2). Catalysed by transaldolase: Deipr_0948.
- D-Fructose 6-phosphate <=> D-Fructose 1,6-bisphosphate. D-Fructose 1,6-bisphosphate + H2O <=> D-Fructose 6-phosphate + Orthophosphate (R00762, EC 3.1.3.11). Catalysed by fructose-1,6-bisphosphatase II: Deipr_1861.
- L-2-Aminoadipate <=> 2-Oxoadipate. L-2-Aminoadipate + 2-Oxoglutarate <=> 2-Oxoadipate + L-Glutamate (R01939, EC 2.6.1.39). Catalysed by 2-aminoadipate transaminase: Deipr_0213, Deipr_1359, Deipr_1999.
- 2-Oxoadipate <=> Glutaryl-CoA. 2-Oxoadipate + CoA + NAD+ <=> Glutaryl-CoA + CO2 + NADH + H+ (R01933, EC 1.2.1.-). Catalysed by dihydrolipoyl dehydrogenase: Deipr_0027, Deipr_2271; 2-oxoglutarate dehydrogenase E2 component (dihydrolipoamide succinyltransferase): Deipr_1754.
- Glutaryl-CoA <=> Crotonoyl-CoA. Glutaryl-CoA + Electron-transferring flavoprotein <=> Crotonoyl-CoA + Reduced electron-transferring flavoprotein + CO2 (R02488, EC 1.3.8.6). Catalysed by glutaryl-CoA dehydrogenase: Deipr_0348, Deipr_2207.
- Indole <=> L-Tryptophan. L-Serine + Indole <=> L-Tryptophan + H2O (R00674, EC 4.2.1.20). Catalysed by tryptophan synthase alpha chain: Deipr_2105; tryptophan synthase beta chain: Deipr_2106.
- L-Arginine <=> Urea + L-Ornithine. L-Arginine + H2O <=> L-Ornithine + Urea (R00551, EC 3.5.3.1). Catalysed by arginase: Deipr_0453.
- L-Arginine <=> Agmatine. L-Arginine <=> Agmatine + CO2 (R00566, EC 4.1.1.19). Catalysed by arginine decarboxylase: Deipr_0597.
- Agmatine <=> Putrescine. Agmatine + H2O <=> Putrescine + Urea (R01157, EC 3.5.3.11). Catalysed by agmatinase: Deipr_2123.
- Agmatine <=> N-Carbamoylputrescine. Agmatine + H2O <=> N-Carbamoylputrescine + Ammonia (R01416, EC 3.5.3.12). Catalysed by agmatine deiminase: Deipr_1989.
- Agmatine <=> N1-[(S)-3-amino-3-carboxypropyl]agmatine. N1-[(S)-3-amino-3-carboxypropyl]agmatine + NADP+ + H2O <=> Agmatine + L-Aspartate 4-semialdehyde + NADPH + H+ (R13291, EC 1.5.1.55). Catalysed by carboxyaminopropylagmatine dehydrogenase: Deipr_1004.
- Prephenate <=> 3-(4-Hydroxyphenyl)pyruvate. Prephenate + NAD+ <=> 3-(4-Hydroxyphenyl)pyruvate + CO2 + NADH + H+ (R01728, EC 1.3.1.12). Catalysed by chorismate mutase / prephenate dehydrogenase: Deipr_0355.
- Isocitrate <=> Oxalosuccinate. Isocitrate + NADP+ <=> Oxalosuccinate + NADPH + H+ (R01899, EC 1.1.1.42). Catalysed by isocitrate dehydrogenase: Deipr_0474.
- Oxalosuccinate <=> 2-Oxoglutarate. Oxalosuccinate <=> 2-Oxoglutarate + CO2 (R00268, EC 1.1.1.42). Catalysed by isocitrate dehydrogenase: Deipr_0474.
- (S)-Malate <=> Fumarate. (S)-Malate <=> Fumarate + H2O (R01082, EC 4.2.1.2). Catalysed by fumarate hydratase, class II: Deipr_1747.
- D-Glucose 1-phosphate <=> alpha-D-Glucose 6-phosphate (R00959, EC 5.4.2.2). Catalysed by phosphoglucomutase: Deipr_1398.
- alpha-D-Glucose 6-phosphate <=> beta-D-Glucose 6-phosphate (R02739, EC 5.3.1.9). Catalysed by glucose-6-phosphate isomerase: Deipr_0834.
- beta-D-Glucose 6-phosphate <=> D-Glucono-1,5-lactone 6-phosphate. beta-D-Glucose 6-phosphate + NADP+ <=> D-Glucono-1,5-lactone 6-phosphate + NADPH + H+ (R02736, EC 1.1.1.363, 1.1.1.49). Catalysed by glucose-6-phosphate 1-dehydrogenase: Deipr_1543.
- 6-Phospho-D-gluconate <=> D-Ribulose 5-phosphate. 6-Phospho-D-gluconate + NADP+ <=> D-Ribulose 5-phosphate + CO2 + NADPH + H+ (R01528, EC 1.1.1.44). Catalysed by 6-phosphogluconate dehydrogenase: Deipr_1544.
- 6-Phospho-D-gluconate <=> D-Ribulose 5-phosphate. 6-Phospho-D-gluconate + NAD+ <=> D-Ribulose 5-phosphate + CO2 + NADH + H+ (R10221, EC 1.1.1.343). Catalysed by 6-phosphogluconate dehydrogenase: Deipr_1544.
- beta-D-Glucose 6-phosphate <=> D-Glucono-1,5-lactone 6-phosphate. beta-D-Glucose 6-phosphate + NAD+ <=> D-Glucono-1,5-lactone 6-phosphate + NADH + H+ (R10907, EC 1.1.1.363). Catalysed by glucose-6-phosphate 1-dehydrogenase: Deipr_1543.
- alpha-D-Glucose 6-phosphate <=> beta-D-Fructose 6-phosphate (R02740, EC 5.3.1.9). Catalysed by glucose-6-phosphate isomerase: Deipr_0834.
- alpha-D-Glucose 6-phosphate <=> D-Fructose 6-phosphate (R13199, EC 5.3.1.9). Catalysed by glucose-6-phosphate isomerase: Deipr_0834.
- D-Glucose 1-phosphate <=> D-Glucose 6-phosphate (R08639, EC 5.4.2.2). Catalysed by phosphoglucomutase: Deipr_1398.
- D-Glucono-1,5-lactone <=> D-Gluconic acid. D-Glucono-1,5-lactone + H2O <=> D-Gluconic acid (R01519, EC 3.1.1.17). Catalysed by gluconolactonase: Deipr_1757.
- D-Glucose 6-phosphate <=> D-Fructose 6-phosphate (R00771, EC 5.3.1.9). Catalysed by glucose-6-phosphate isomerase: Deipr_0834.
- 1D-myo-Inositol 3-phosphate <=> myo-Inositol. 1D-myo-Inositol 3-phosphate + H2O <=> myo-Inositol + Orthophosphate (R01187, EC 3.1.3.25). Catalysed by myo-inositol-1(or 4)-monophosphatase: Deipr_0977.
- Starch <=> D-Glucose 1-phosphate. Starch + Orthophosphate <=> Amylose + D-Glucose 1-phosphate (R02111, EC 2.4.1.1). Catalysed by glycogen phosphorylase: Deipr_0864; 4-alpha-glucanotransferase: Deipr_0830.
- L-Homoserine <=> O-Succinyl-L-homoserine. Succinyl-CoA + L-Homoserine <=> CoA + O-Succinyl-L-homoserine (R01777, EC 2.3.1.46). Catalysed by homoserine O-acetyltransferase/O-succinyltransferase: Deipr_2274.
- Succinate <=> Succinyl-CoA. ATP + Succinate + CoA <=> ADP + Orthophosphate + Succinyl-CoA (R00405, EC 6.2.1.5). Catalysed by succinyl-CoA synthetase alpha subunit: Deipr_0965; succinyl-CoA synthetase beta subunit: Deipr_0966.
- Succinate <=> Fumarate. Quinone + Succinate <=> Hydroquinone + Fumarate (R02164, EC 1.3.5.1). Catalysed by succinate dehydrogenase flavoprotein subunit: Deipr_0995; succinate dehydrogenase iron-sulfur subunit: Deipr_0994; succinate dehydrogenase cytochrome b subunit: Deipr_0997; succinate dehydrogenase membrane anchor subunit: Deipr_0996.
- L-Threonine <=> 2-Oxobutanoate. L-Threonine <=> 2-Oxobutanoate + Ammonia (R00996, EC 4.3.1.19). Catalysed by threonine dehydratase: Deipr_0367.
- Penicillin <=> 6-Aminopenicillanate. Penicillin + H2O <=> Carboxylate + 6-Aminopenicillanate (R02170, EC 3.5.1.11). Catalysed by penicillin G amidase: Deipr_2175.
- Penicillin <=> Penicilloic acid. Penicillin + H2O <=> Penicilloic acid (R06363, EC 3.5.2.6). Catalysed by beta-lactamase class A: Deipr_1884.
- Fe-coproporphyrin III <=> Coproporphyrin III. Fe-coproporphyrin III + 2 H+ <=> Coproporphyrin III + Fe2+ (R11329, EC 4.99.1.9). Catalysed by protoporphyrin/coproporphyrin ferrochelatase: Deipr_2131.
- Aminofructose 6-phosphate <=> Iminoerythrose 4-phosphate. Aminofructose 6-phosphate + D-Ribose 5-phosphate <=> Iminoerythrose 4-phosphate + Sedoheptulose 7-phosphate (R06590, EC 2.2.1.1). Catalysed by transketolase: Deipr_0516.
- AMP <=> ADP. ATP + AMP <=> 2 ADP (R00127, EC 2.7.4.3). Catalysed by adenylate kinase: Deipr_0415.
- IMP <=> 1-(5'-Phosphoribosyl)-5-formamido-4-imidazolecarboxamide. IMP + H2O <=> 1-(5'-Phosphoribosyl)-5-formamido-4-imidazolecarboxamide (R01127, EC 3.5.4.10). Catalysed by phosphoribosylaminoimidazolecarboxamide formyltransferase / IMP cyclohydrolase: Deipr_0053.
- IMP <=> Xanthosine 5'-phosphate. IMP + NAD+ + H2O <=> Xanthosine 5'-phosphate + NADH + H+ (R01130, EC 1.1.1.205). Catalysed by IMP dehydrogenase: Deipr_0439.
- Xanthosine 5'-phosphate <=> Xanthine. Xanthosine 5'-phosphate + Diphosphate <=> Xanthine + 5-Phospho-alpha-D-ribose 1-diphosphate (R02142, EC 2.4.2.8). Catalysed by hypoxanthine phosphoribosyltransferase: Deipr_1144.
- Xanthosine 5'-phosphate <=> Xanthosine. Xanthosine 5'-phosphate + H2O <=> Xanthosine + Orthophosphate (R02719, EC 3.1.3.5). Catalysed by 5'-nucleotidase: Deipr_2111; 5'/3'-nucleotidase: Deipr_0509; 5'-nucleotidase / UDP-sugar diphosphatase: Deipr_2208.
- Xanthosine <=> Xanthine. Xanthosine + Orthophosphate <=> Xanthine + alpha-D-Ribose 1-phosphate (R02297, EC 2.4.2.1). Catalysed by purine-nucleoside phosphorylase: Deipr_1190.
- L-Asparagine <=> L-Aspartate. L-Asparagine + H2O <=> L-Aspartate + Ammonia (R00485, EC 3.5.1.1). Catalysed by L-asparaginase: Deipr_0187.
- (S)-Lactate <=> Pyruvate. (S)-Lactate + NAD+ <=> Pyruvate + NADH + H+ (R00703, EC 1.1.1.27). Catalysed by L-lactate dehydrogenase: Deipr_1978.
- 5-Phosphoribosylamine <=> 5-Phospho-alpha-D-ribose 1-diphosphate. 5-Phosphoribosylamine + Diphosphate + L-Glutamate <=> L-Glutamine + 5-Phospho-alpha-D-ribose 1-diphosphate + H2O (R01072, EC 2.4.2.14). Catalysed by amidophosphoribosyltransferase: Deipr_0194.
- L-Leucine <=> 4-Methyl-2-oxopentanoate. L-Leucine + H2O + NAD+ <=> 4-Methyl-2-oxopentanoate + Ammonia + NADH + H+ (R01088, EC 1.4.1.9). Catalysed by leucine dehydrogenase: Deipr_1859.
- L-Leucine <=> 4-Methyl-2-oxopentanoate. L-Leucine + 2-Oxoglutarate <=> 4-Methyl-2-oxopentanoate + L-Glutamate (R01090, EC 2.6.1.42). Catalysed by branched-chain amino acid aminotransferase: Deipr_1510.
- Butanoyl-CoA <=> Crotonoyl-CoA. Butanoyl-CoA + FAD <=> FADH2 + Crotonoyl-CoA (R01175, EC 1.3.8.7). Catalysed by acyl-CoA dehydrogenase: Deipr_1111, Deipr_1936.
- beta-D-Glucose <=> beta-D-Glucose 6-phosphate. Polyphosphate + beta-D-Glucose <=> Polyphosphate + beta-D-Glucose 6-phosphate (R02187, EC 2.7.1.63). Catalysed by polyphosphate glucokinase: Deipr_1279.
- Apo-[acyl-carrier protein] <=> Acyl-carrier protein. CoA + Apo-[acyl-carrier protein] <=> Adenosine 3',5'-bisphosphate + Acyl-carrier protein (R01625, EC 2.7.8.7). Catalysed by holo-[acyl-carrier protein] synthase: Deipr_2242.
- alpha-D-Glucose <=> alpha-D-Glucose 6-phosphate. Polyphosphate + alpha-D-Glucose <=> Polyphosphate + alpha-D-Glucose 6-phosphate (R02189, EC 2.7.1.63). Catalysed by polyphosphate glucokinase: Deipr_1279.
- Prunasin <=> Mandelonitrile. Prunasin + H2O <=> Mandelonitrile + D-Glucose (R02558, EC 3.2.1.21). Catalysed by beta-glucosidase: Deipr_2282.
- Prunasin <=> Amygdalin. Prunasin + D-Glucose <=> Amygdalin + H2O (R02985, EC 3.2.1.21). Catalysed by beta-glucosidase: Deipr_2282.
- (S)-3-Hydroxybutanoyl-CoA <=> Crotonoyl-CoA. (S)-3-Hydroxybutanoyl-CoA <=> Crotonoyl-CoA + H2O (R03026, EC 4.2.1.150). Catalysed by short-chain-enoyl-CoA hydratase: Deipr_1442.
- (S)-2-Methylbutanoyl-CoA <=> 2-Methylbut-2-enoyl-CoA. (S)-2-Methylbutanoyl-CoA + Acceptor <=> 2-Methylbut-2-enoyl-CoA + Reduced acceptor (R03172, EC 1.3.8.7). Catalysed by acyl-CoA dehydrogenase: Deipr_1111, Deipr_1936.
- Links (S)-2-Methylbutanoyl-CoA and CoA. (S)-2-Methylbutanoyl-CoA + Enzyme N6-(dihydrolipoyl)lysine <=> CoA + [Dihydrolipoyllysine-residue (2-methylpropanoyl)transferase] S-(2-methylbutanoyl)dihydrolipoyllysine (R03174, EC 2.3.1.168). Catalysed by 2-oxoisovalerate dehydrogenase E2 component (dihydrolipoyl transacylase): Deipr_1970.
- 5-Phosphoribosylamine <=> 5'-Phosphoribosylglycinamide. ATP + 5-Phosphoribosylamine + Glycine <=> ADP + Orthophosphate + 5'-Phosphoribosylglycinamide (R04144, EC 6.3.4.13). Catalysed by phosphoribosylamine---glycine ligase: Deipr_0256.
- 5'-Phosphoribosylglycinamide <=> 5'-Phosphoribosyl-N-formylglycinamide. 10-Formyltetrahydrofolate + 5'-Phosphoribosylglycinamide <=> Tetrahydrofolate + 5'-Phosphoribosyl-N-formylglycinamide (R04325, EC 2.1.2.2). Catalysed by phosphoribosylglycinamide formyltransferase 1: Deipr_1077.
- 5'-Phosphoribosyl-N-formylglycinamide <=> 2-(Formamido)-N1-(5'-phosphoribosyl)acetamidine. ATP + 5'-Phosphoribosyl-N-formylglycinamide + L-Glutamine + H2O <=> ADP + Orthophosphate + 2-(Formamido)-N1-(5'-phosphoribosyl)acetamidine + L-Glutamate (R04463, EC 6.3.5.3). Catalysed by phosphoribosylformylglycinamidine synthase subunit PurS: Deipr_0191; phosphoribosylformylglycinamidine synthase subunit PurQ / glutaminase: Deipr_0192; phosphoribosylformylglycinamidine synthase subunit PurL: Deipr_0193.
- 2-(Formamido)-N1-(5'-phosphoribosyl)acetamidine <=> Aminoimidazole ribotide. ATP + 2-(Formamido)-N1-(5'-phosphoribosyl)acetamidine <=> ADP + Orthophosphate + Aminoimidazole ribotide (R04208, EC 6.3.3.1). Catalysed by phosphoribosylformylglycinamidine cyclo-ligase: Deipr_1146.
- Aminoimidazole ribotide <=> 5-Carboxyamino-1-(5-phospho-D-ribosyl)imidazole. ATP + Aminoimidazole ribotide + HCO3- <=> ADP + Orthophosphate + 5-Carboxyamino-1-(5-phospho-D-ribosyl)imidazole (R07404, EC 6.3.4.18). Catalysed by 5-(carboxyamino)imidazole ribonucleotide synthase: Deipr_1874.
- 5-Carboxyamino-1-(5-phospho-D-ribosyl)imidazole <=> 1-(5-Phospho-D-ribosyl)-5-amino-4-imidazolecarboxylate (R07405, EC 5.4.99.18). Catalysed by 5-(carboxyamino)imidazole ribonucleotide mutase: Deipr_1875.
- 1-(5-Phospho-D-ribosyl)-5-amino-4-imidazolecarboxylate <=> 1-(5'-Phosphoribosyl)-5-amino-4-(N-succinocarboxamide)-imidazole. ATP + 1-(5-Phospho-D-ribosyl)-5-amino-4-imidazolecarboxylate + L-Aspartate <=> ADP + Orthophosphate + 1-(5'-Phosphoribosyl)-5-amino-4-(N-succinocarboxamide)-imidazole (R04591, EC 6.3.2.6). Catalysed by phosphoribosylaminoimidazole-succinocarboxamide synthase: Deipr_0190.
- 1-(5'-Phosphoribosyl)-5-amino-4-(N-succinocarboxamide)-imidazole <=> 1-(5'-Phosphoribosyl)-5-amino-4-imidazolecarboxamide. 1-(5'-Phosphoribosyl)-5-amino-4-(N-succinocarboxamide)-imidazole <=> Fumarate + 1-(5'-Phosphoribosyl)-5-amino-4-imidazolecarboxamide (R04559, EC 4.3.2.2). Catalysed by adenylosuccinate lyase: Deipr_1237.
- 1-(5'-Phosphoribosyl)-5-amino-4-imidazolecarboxamide <=> 1-(5'-Phosphoribosyl)-5-formamido-4-imidazolecarboxamide. 10-Formyltetrahydrofolate + 1-(5'-Phosphoribosyl)-5-amino-4-imidazolecarboxamide <=> Tetrahydrofolate + 1-(5'-Phosphoribosyl)-5-formamido-4-imidazolecarboxamide (R04560, EC 2.1.2.3). Catalysed by phosphoribosylaminoimidazolecarboxamide formyltransferase / IMP cyclohydrolase: Deipr_0053.
- 2-Octaprenyl-6-methoxy-1,4-benzoquinone <=> 2-Octaprenyl-3-methyl-6-methoxy-1,4-benzoquinone. 2-Octaprenyl-6-methoxy-1,4-benzoquinone + S-Adenosyl-L-methionine <=> 2-Octaprenyl-3-methyl-6-methoxy-1,4-benzoquinone + S-Adenosyl-L-homocysteine (R04990). Catalysed by demethylmenaquinone methyltransferase / 2-methoxy-6-polyprenyl-1,4-benzoquinol methylase: Deipr_1995.
- D-Fructose <=> D-Fructose 6-phosphate. ATP + D-Fructose <=> ADP + D-Fructose 6-phosphate (R00760, EC 2.7.1.4). Catalysed by fructokinase: Deipr_0945.
- Sucrose <=> D-Fructose. Sucrose + H2O <=> D-Fructose + D-Glucose (R00801, EC 3.2.1.26). Catalysed by beta-fructofuranosidase: Deipr_0946.
- (S)-3-Methyl-2-oxopentanoic acid + Enzyme N6-(lipoyl)lysine <=> [Dihydrolipoyllysine-residue (2-methylpropanoyl)transferase] S-(2-methylbutanoyl)dihydrolipoyllysine + CO2 (R04225, EC 1.2.4.4). Catalysed by 2-oxoisovalerate dehydrogenase E1 component subunit alpha: Deipr_1972; 2-oxoisovalerate dehydrogenase E1 component subunit beta: Deipr_1971.
- Enzyme N6-(dihydrolipoyl)lysine + NAD+ <=> Enzyme N6-(lipoyl)lysine + NADH + H+ (R07618, EC 1.8.1.4). Catalysed by dihydrolipoyl dehydrogenase: Deipr_0027, Deipr_2271.
- Sinigrin-6-phosphate + H2O <=> Allyl isothiocyanate + Sulfate + D-Glucose 6-phosphate (R13792, EC 3.2.1.86). Catalysed by 6-phospho-beta-glucosidase: Deipr_1132.

Other genes on the map:
- Deipr_0530: Nitric-oxide synthase [K00491; EC 1.14.14.47]
- Deipr_0427: Phosphate acyltransferase [K03621; EC 2.3.1.274]
- Deipr_0452: N-carbamoylputrescine amidase [K12251; EC 3.5.1.53]

Modules complete in this genome:
- Valine/isoleucine biosynthesis, pyruvate => valine / 2-oxobutanoate => isoleucine (M00019)
- Tryptophan biosynthesis, chorismate => tryptophan (M00023)
- Histidine biosynthesis, PRPP => histidine (M00026)
- Glyoxylate cycle (M00012)
- Pantothenate biosynthesis, valine/L-aspartate => pantothenate (M00119)
- Threonine biosynthesis, aspartate => homoserine => threonine (M00018)
- Leucine biosynthesis, 2-oxoisovalerate => 2-oxoisocaproate (M00432)
